One subsystem of iEhel (maureencarey/paradigm), a genome-scale metabolic model of an organism or community that the file does not name: 3 reactions.
The model file names no subsystems; reactions are grouped by the subsystem or pathway that their identifiers have in BiGG, VMH, KEGG or MetaCyc, so a group may be only a fragment of its pathway.

1. Palmitoyl-CoA:retinol O-acyltransferase (cis-retinol), EC 2.3.1.76
   Palmitoyl-CoA (n-C16:0CoA) + 11-cis-Retinol -> CoA + 11-cis-Retinyl palmitate  (cytoplasm)

2. Acetyl-CoA:retinol O-acyltransferase
   Acetyl-CoA + All-trans-Retinol -> CoA + All-trans-Retinyl acetate  (cytoplasm)

3. Palmitoyl-CoA:retinol O-acyltransferase (trans-retinol), EC 2.3.1.76
   Palmitoyl-CoA (n-C16:0CoA) + All-trans-Retinol -> CoA + All-trans-Retinyl palmitate  (cytoplasm)

Subsystem: Retinol metabolism